Pyruvate metabolism in Blautia gnavus ERR1022310
Subsystem of AGORA2 Blautia gnavus ERR1022310, a genome-scale metabolic model of Blautia gnavus ERR1022310, version 2.01. It holds 20 reactions and 24 genes.

1. aldehyde dehydrogenase (aminoacetaldehyde, nad[c]) (AACGLYDH), EC 1.2.1.3
   Aminoacetaldehyde + H2O + NAD+ <-> Glycine + 2 H+ + NADH  (cytosol)
   Genes: ERR1022310.contigs.RAST.CDS.301 or ERR1022310.contigs.RAST.CDS.115

2. acetaldehyde dehydrogenase (acetylating) (ACALD), EC 1.2.1.10
   Acetaldehyde + CoA + NAD+ <-> Acetyl-CoA + H+ + NADH  (cytosol)
   Genes: ERR1022310.contigs.RAST.CDS.1052

3. Acetyl-CoA:carbon-dioxide ligase (ADP-forming) (ACCOACL), EC 6.4.1.2
   Acetyl-CoA + Carboxybiotin-carboxyl-carrier protein -> Holocarboxylase (biotin covalent bound to Lys residue of apoC) + Malonyl-CoA  (cytosol)
   Genes: ERR1022310.contigs.RAST.CDS.698 and (ERR1022310.contigs.RAST.CDS.734 or ERR1022310.contigs.RAST.CDS.698)

4. Pyruvate-flavodoxin oxidoreductase (EC 1.2.7.-) (POR4), EC 1.2.7.1
   Acetyl-CoA + CO2 + Reduced ferredoxin <-> CoA + Oxidized ferredoxin + H+ + Pyruvate  (cytosol)
   Genes: ERR1022310.contigs.RAST.CDS.2214

5. D-Lactate Dehydrogenase (LDH_D), EC 1.1.1.28
   D-lactate + NAD+ <-> H+ + NADH + Pyruvate  (cytosol)
   Genes: ERR1022310.contigs.RAST.CDS.2380

6. pyruvate formate lyase (PFL), EC 2.3.1.54
   CoA + Pyruvate -> Acetyl-CoA + Formate  (cytosol)
   Genes: (ERR1022310.contigs.RAST.CDS.955 or ERR1022310.contigs.RAST.CDS.458) or (ERR1022310.contigs.RAST.CDS.954 or ERR1022310.contigs.RAST.CDS.457)

7. phosphotransacetylase (PTAr), EC 2.3.1.8
   Acetyl-CoA + phosphate <-> Acetyl phosphate + CoA  (cytosol)
   Genes: ERR1022310.contigs.RAST.CDS.3065

8. acetate kinase (ACKr), EC 2.7.2.1
   Acetate + ATP <-> Acetyl phosphate + ADP  (cytosol)
   Genes: ERR1022310.contigs.RAST.CDS.3064

9. acylphosphatase (2) (ACYP_2), EC 3.6.1.7
   Acetyl phosphate + H2O -> Acetate + H+ + phosphate  (cytosol)
   Genes: ERR1022310.contigs.RAST.CDS.1357

10. alcohol dehydrogenase (glycerol) (ALCD19), EC 1.1.1.1
   D-Glyceraldehyde + H+ + NADH <-> Glycerol + NAD+  (cytosol)
   Genes: ERR1022310.contigs.RAST.CDS.116 or ERR1022310.contigs.RAST.CDS.1052

11. alcohol dehydrogenase (butanol) (ALCD4), EC 1.1.1.-
   butanol + NAD+ <-> Butanal + H+ + NADH  (cytosol)
   Genes: unknown gene and ERR1022310.contigs.RAST.CDS.2468

12. L-Lactate dehydrogenase, irreversible (L_LACD)
   2 Ferricytochrome c + L-lactate -> 2 Ferrocytochrome C + 2 H+ + Pyruvate  (cytosol)
   Genes: ERR1022310.contigs.RAST.CDS.675 or ERR1022310.contigs.RAST.CDS.2666 or ERR1022310.contigs.RAST.CDS.1441

13. L-Lactate dehydrogenase (ubiquinone) (L_LACD2), EC 1.1.2.3
   L-lactate + Ubiquinone-8 -> Pyruvate + Ubiquinol-8  (cytosol)
   Genes: ERR1022310.contigs.RAST.CDS.2666 or ERR1022310.contigs.RAST.CDS.675 or ERR1022310.contigs.RAST.CDS.1441

14. L-Lactate dehydrogenase (menaquinone) (L_LACD3), EC 1.1.2.3
   L-lactate + Menaquinone 8 -> Menaquinol 8 + Pyruvate  (cytosol)
   Genes: ERR1022310.contigs.RAST.CDS.1441 or ERR1022310.contigs.RAST.CDS.2666 or ERR1022310.contigs.RAST.CDS.675

15. Malic Enzyme (NADP) (ME2), EC 1.1.1.40
   L-malate + NADP+ -> CO2 + NADPH + Pyruvate  (cytosol)
   Genes: ERR1022310.contigs.RAST.CDS.2587

16. Methylglyoxal Synthase (MGSA), EC 4.2.3.3
   Dihydroxyacetone phosphate -> methylglyoxal + phosphate  (cytosol)
   Genes: ERR1022310.contigs.RAST.CDS.1666 or ERR1022310.contigs.RAST.CDS.2961

17. Lactoylglutathione Lyase (LGTHL), EC 4.4.1.5
   Reduced glutathione + methylglyoxal -> (R)-S-lactoylglutathionate(1-)  (cytosol)
   Genes: ERR1022310.contigs.RAST.CDS.899

18. Hydroxyacylglutathione Hydrolase (GLYOX), EC 3.1.2.6
   H2O + (R)-S-lactoylglutathionate(1-) -> Reduced glutathione + H+ + D-lactate  (cytosol)
   Genes: ERR1022310.contigs.RAST.CDS.2266

19. D-Lactate dehydrogenase irreversible (D_LACD), EC 1.1.2.4, 1.1.2.5
   2 Ferricytochrome c + D-lactate -> 2 Ferrocytochrome C + 2 H+ + Pyruvate  (cytosol)
   Genes: ERR1022310.contigs.RAST.CDS.2380

20. D-lactate dehydrogenase (LDH_D2), EC 1.1.2.4
   D-lactate + Ubiquinone-8 -> Pyruvate + Ubiquinol-8  (cytosol)
   Genes: ERR1022310.contigs.RAST.CDS.2380

Genes: ERR1022310.contigs.RAST.CDS.301, ERR1022310.contigs.RAST.CDS.115, ERR1022310.contigs.RAST.CDS.1052, ERR1022310.contigs.RAST.CDS.698, ERR1022310.contigs.RAST.CDS.734, ERR1022310.contigs.RAST.CDS.3064, ERR1022310.contigs.RAST.CDS.1357, ERR1022310.contigs.RAST.CDS.116, ERR1022310.contigs.RAST.CDS.2468, ERR1022310.contigs.RAST.CDS.2380, ERR1022310.contigs.RAST.CDS.2266, ERR1022310.contigs.RAST.CDS.899, ERR1022310.contigs.RAST.CDS.675, ERR1022310.contigs.RAST.CDS.2666, ERR1022310.contigs.RAST.CDS.1441, ERR1022310.contigs.RAST.CDS.2587, ERR1022310.contigs.RAST.CDS.1666, ERR1022310.contigs.RAST.CDS.2961, ERR1022310.contigs.RAST.CDS.955, ERR1022310.contigs.RAST.CDS.458, ERR1022310.contigs.RAST.CDS.954, ERR1022310.contigs.RAST.CDS.457, ERR1022310.contigs.RAST.CDS.2214, ERR1022310.contigs.RAST.CDS.3065